One subsystem of 1262925.0 (lanl/friendlyNets), a genome-scale metabolic model of Prevotella sp. CAG:386: 6 reactions and 5 genes.
The model file names no subsystems; reactions are grouped by the subsystem or pathway that their identifiers have in BiGG, VMH, KEGG or MetaCyc, so a group may be only a fragment of its pathway.

reaction | equation | compartment | EC | gene rule | PMID
UDP-N-acetylmuramoyl-L-alanyl-D-glutamyl-L-lysine:alanyl-D-alanine | Ala-Ala + UDP-N-acetylmuramoyl-L-alanyl-gamma-D-glutamyl-L-lysine + ATP -> ADP + Phosphate + H+ + UDPMurAc(oyl-L-Ala-D-gamma-Glu-L-Lys-D-Ala-D-Ala) | cytosol | 6.3.2.10 | CDC24883.1 or CDC25908.1 | -
UDPMurAc(oyl-L-Ala-D-gamma-Glu-L-Lys-D-Ala-D-Ala):undecaprenyl-phosphate phospho-N-acetylmuramoyl-pentapeptide-transferase | Undecaprenylphosphate + UDPMurAc(oyl-L-Ala-D-gamma-Glu-L-Lys-D-Ala-D-Ala) <-> MurAc(oyl-L-Ala-D-gamma-Glu-L-Lys-D-Ala-D-Ala)-diphospho- undecaprenol + UMP | cytosol | 2.7.8.13 | CDC29105.1 | -
UDP-N-acetylmuramoyl-L-alanyl-gamma-D-glutamyl-meso-2,6-diaminopimeloyl-D-alanyl-D-alanine:undecaprenyl-phosphate phospho-N-acetylmuramoyl-pentapeptide-transferase | UDP-N-acetylmuramoyl-L-alanyl-D-glutamyl-6-carboxy-L-lysyl-D-alanyl- D-alanine + Undecaprenylphosphate <-> UMP + Undecaprenyl-diphospho-N-acetylmuramoyl-L-alanyl-D-glutamyl-meso-2-6-diaminopimeloyl-D-alanyl-D-alanine | cytosol | 2.7.8.13 | CDC29105.1 | -
UDP-N-acetyl-D-glucosamine:undecaprenyl-diphospho-N-acetylmuramoyl-L-alanyl-gamma-D-glutamyl-meso-2,6-diaminopimeloyl-D-alanyl-D-alanine 4-beta-N-acetylglucosaminlytransferase | UDP-N-acetylglucosamine + Undecaprenyl-diphospho-N-acetylmuramoyl-L-alanyl-D-glutamyl-meso-2-6-diaminopimeloyl-D-alanyl-D-alanine <-> UDP + Undecaprenyl-diphospho-N-acetylmuramoyl--N-acetylglucosamine-L-ala-D-glu-meso-2-6-diaminopimeloyl-D-ala-D-ala | cytosol | 2.4.1.227 | CDC29099.1 | -
UDP-N-acetyl-D-glucosamine:N-acetyl-alpha-D-muramyl(oyl-L-Ala-gamma-D-Glu-L-Lys-D-Ala-D-Ala)-diphosphoundecaprenol 4-beta-N-acetylglucosaminlytransferase | UDP-N-acetylglucosamine + MurAc(oyl-L-Ala-D-gamma-Glu-L-Lys-D-Ala-D-Ala)-diphospho- undecaprenol <-> Undecaprenyl-diphospho-N-acetylmuramoyl-(N-acetylglucosamine)-L-alanyl-gamma-D-glutamyl-L-lysyl-D-alanyl-D-alanine + UDP | cytosol | 2.4.1.227 | CDC29099.1 | -
Undecaprenyl-diphosphate phosphohydrolase | H2O + Bactoprenyl diphosphate -> Phosphate + 2 H+ + Undecaprenylphosphate | cytosol | 3.6.1.27 | CDC28144.1 | -

Subsystem: Peptidoglycan biosynthesis